1120941.3 (emmamglass/ProbioticsAndWomensHealth): Glycine, serine and threonine metabolism
Organism: Actinomyces dentalis DSM 19115
21 reactions and 27 genes.
The model file names no subsystems; reactions are grouped by the subsystem or pathway that their identifiers have in BiGG, VMH, KEGG or MetaCyc, so a group may be only a fragment of its pathway.
The model names genes by KEGG entries, such as acq:AM609_09455. These are probably homologs, not this organism's own genes.

1. Homoserine Dehydrogenase (rxn27933_c), EC 1.1.1.3
   L-Homoserine + NAD ⇌ NADH + H+ + L-Aspartate4-semialdehyde  (cytosol)
   Genes: acq:AM609_09455

2. Aspartate-Semialdehyde Dehydrogenase (rxn33374_c), EC 1.2.1.11
   4-Phospho-L-aspartate + NADPH + H+ ⇌ L-Aspartate4-semialdehyde + NADP + Phosphate  (cytosol)
   Genes: acq:AM609_13140 or kci:CKCE_0405

3. Homoserine Dehydrogenase (rxn27932_c), EC 1.1.1.3
   NADP + L-Homoserine ⇌ NADPH + H+ + L-Aspartate4-semialdehyde  (cytosol)
   Genes: acq:AM609_09455

4. L-2,4-diaminobutyrate:2-oxoglutarate 4-aminotransferase (rxn04786_c), EC 2.6.1.-, 2.6.1.76
   L-Glutamate + L-Aspartate4-semialdehyde ⇌ L-2,4-Diaminobutyrate + 2-Oxoglutarate  (cytosol)
   Genes: cfu:CFU_2187

5. 3Php Transaminase (rxn20630_c), EC 2.6.1.52
   2-Oxoglutarate + phosphoserine ⇌ 3-Phosphonooxypyruvate + L-Glutamate  (cytosol)
   Genes: acq:AM609_14390

6. Phosphoglycerate Dehydrogenase (rxn31801_c), EC 1.1.1.95
   NAD + 3-Phosphoglycerate ⇌ NADH + H+ + 3-Phosphonooxypyruvate  (cytosol)
   Genes: acq:AM609_14395

7. Betaine-Aldehyde Dehydrogenase (rxn27728_c), EC 1.2.1.8
   Betaine aldehyde + H2O + NAD ⇌ BET + NADH + 2 H+  (cytosol)
   Genes: aua:M673_09335 or lxy:O159_13180 or hdi:HDIA_4710

8. P-Cumic Alcohol:Nadp+ Oxidoreductase (rxn33145_c), EC 1.2.1.8
   H2O + NADP + Betaine aldehyde ⇌ NADPH + 2 H+ + BET  (cytosol)
   Genes: aua:M673_09335 or lxy:O159_13180 or hdi:HDIA_4710

9. R09800 (rxn16641_c), EC 3.5.4.44
   Ectoine + H2O ⇌ (2S)-2-acetamido-4-aminobutanoate  (cytosol)
   Genes: hadh:FRZ61_08310

10. ATP:L-homoserine O-phosphotransferase (rxn38153_c), EC 2.7.1.39
   ATP + L-Homoserine → O-Phospho-L-homoserine + ADP + H+  (cytosol)
   Genes: acq:AM609_09450

11. O-Phospho-L-homoserine phospho-lyase (adding water) (rxn31088_c), EC 4.2.3.1, 4.2.99.2
   H2O + O-Phospho-L-homoserine → Phosphate + L-Threonine  (cytosol)
   Genes: acq:AM609_14265

12. L-serine dehydratase (rxn30143_c), EC 4.3.1.19
   L-Threonine → NH3 + 2-Oxobutyrate  (cytosol)
   Genes: acq:AM609_11100

13. L-O-Phosphoserine phosphohydrolase (rxn30983_c), EC 3.1.3.3
   phosphoserine + H2O → Phosphate + L-Serine  (cytosol)
   Genes: acq:AM609_05425

14. Tryptophan Synthase (rxn33994_c), EC 4.2.1.20
   L-Serine + Indoleglycerol phosphate ⇌ H2O + L-Tryptophan + Glyceraldehyde3-phosphate  (cytosol)
   Genes: acq:AM609_05145 or acq:AM609_10355 or acq:AM609_05140

15. 5,10-Methylenetetrahydrofolate:glycine hydroxymethyltransferase (rxn38130_c), EC 2.1.2.1
   L-Serine + Tetrahydrofolate ⇌ H2O + Glycine + 5-10-Methylenetetrahydrofolate  (cytosol)
   Genes: acq:AM609_02780 or emt:CPZ25_004365

16. Glycine-Cleavage Complex (Lipoylprotein), Mitochondrial (rxn30384_c), EC 1.4.4.2
   Glycine + H+ + Lipoylprotein ⇌ CO2 + S-Aminomethyldihydrolipoylprotein  (cytosol)
   Genes: acq:AM609_04390

17. S-Aminomethyldihydrolipoylprotein:(6S)-Tetrahydrofolate Aminomethyltransferase (Ammonia-Forming) (rxn06600_c), EC 2.1.2.10
   S-Aminomethyldihydrolipoylprotein + Tetrahydrofolate ⇌ NH3 + 5-10-Methylenetetrahydrofolate + Dihydrolipolprotein  (cytosol)
   Genes: naj:B1756_10535 or acq:AM609_04385

18. dihydrolipoylprotein:NAD+ oxidoreductase (rxn30386_c), EC 1.8.1.4
   Dihydrolipolprotein + NAD ⇌ Lipoylprotein + NADH + H+  (cytosol)
   Genes: acq:AM609_07300 or nbr:O3I_019205

19. Cdp-Diacylglycerol:L-Serine 3-Phosphatidyltransferase (rxn06044_c), EC 2.7.8.8
   L-Serine + CDP-diacylglycerol ⇌ CMP + H+ + ps_BS  (cytosol)
   Genes: ard:AXF14_02955

20. L-Serine Ammonia-Lyase (rxn32961_c), EC 4.2.1.13, 4.3.1.17, 4.3.1.19
   L-Serine → NH3 + Pyruvate  (cytosol)
   Genes: acq:AM609_11100 or acq:AM609_13590

21. Aspartate Kinase (rxn27724_c), EC 2.7.2.4
   ATP + L-Aspartate ⇌ ADP + 4-Phospho-L-aspartate  (cytosol)
   Genes: acq:AM609_13145

Genes: acq:AM609_13140, kci:CKCE_0405, acq:AM609_09455, acq:AM609_07300, nbr:O3I_019205, aua:M673_09335, lxy:O159_13180, hdi:HDIA_4710, hadh:FRZ61_08310, acq:AM609_05145, acq:AM609_10355, acq:AM609_05140, acq:AM609_09450, naj:B1756_10535, acq:AM609_04385, acq:AM609_02780, emt:CPZ25_004365, acq:AM609_05425, ard:AXF14_02955, acq:AM609_11100, acq:AM609_13590, acq:AM609_14390, acq:AM609_04390, cfu:CFU_2187, acq:AM609_14265, acq:AM609_13145, acq:AM609_14395